Lipopolysaccharide biosynthesis in Lactobacillus paracasei subsp paracasei Lpp226
Subsystem of AGORA2 Lactobacillus paracasei subsp paracasei Lpp226, a genome-scale metabolic model of Lactobacillus paracasei subsp paracasei Lpp226, version 2.01. It holds 3 reactions and 4 genes.
Reactions are grouped by the subsystem they have in other AGORA2 strains.

reaction | equation | compartment | EC | gene rule | PMID
D-glycero-D-manno-heptose 1,7-bisphosphate phosphatase | D-Glycero-D-manno-heptose 1,7-bisphosphate + H2O => D-Glycero-D-manno-heptose 1-phosphate + phosphate | cytoplasm | 3.1.3.82, 3.1.3.83 | LPP226_RS02485 | -
3-deoxy-manno-octulosonate cytidylyltransferase | CTP + 3-Deoxy-D-manno-2-octulosonate => CMP-3-deoxy-D-manno-octulosonate + Diphosphate | cytoplasm | 2.7.7.38 | LPP226_RS08580 or WP_003565800.1 | -
dTDP-4-dehydrorhamnose reductase, reversible | dTDP-4-dehydro-6-deoxy-L-mannose(2-) + H+ + NADPH <=> dTDP-L-rhamnose + NADP+ | cytoplasm | 1.1.1.133 | LPP226_RS00455 or LPP226_RS00455 | -